Terpenoid backbone biosynthesis - Tenericutes bacterium MO-XQ
KEGG pathway tbm00900
Organism: Tenericutes bacterium MO-XQ (Prokaryotes > Bacteria > Mycoplasmatota > unclassified Tenericutes)
The steps and any description are KEGG's general ones. This genome's genes are matched to them by orthology.
Class: Metabolism > Metabolism of terpenoids and polyketides

## C5 isoprenoid biosynthesis, non-mevalonate pathway (module M00096, partly present)
1) D-Glyceraldehyde 3-phosphate + Pyruvate <=> 1-Deoxy-D-xylulose 5-phosphate. Pyruvate + D-Glyceraldehyde 3-phosphate <=> 1-Deoxy-D-xylulose 5-phosphate + CO2 (R05636, EC 2.2.1.7). Catalysed by 1-deoxy-D-xylulose-5-phosphate synthase: BK010_04205.
2) 1-Deoxy-D-xylulose 5-phosphate => 2-C-Methyl-D-erythritol 4-phosphate. 2-C-Methyl-D-erythritol 4-phosphate + NADP+ <=> 1-Deoxy-D-xylulose 5-phosphate + NADPH + H+ (R05688, EC 1.1.1.267). Catalysed by 1-deoxy-D-xylulose-5-phosphate reductoisomerase: BK010_07835.
3) 2-C-Methyl-D-erythritol 4-phosphate => 4-(Cytidine 5'-diphospho)-2-C-methyl-D-erythritol. 2-C-Methyl-D-erythritol 4-phosphate + CTP <=> 4-(Cytidine 5'-diphospho)-2-C-methyl-D-erythritol + Diphosphate (R05633, EC 2.7.7.60). Catalysed by 2-C-methyl-D-erythritol 4-phosphate cytidylyltransferase / 2-C-methyl-D-erythritol 2,4-cyclodiphosphate synthase: BK010_00180.
4) 4-(Cytidine 5'-diphospho)-2-C-methyl-D-erythritol => 2-Phospho-4-(cytidine 5'-diphospho)-2-C-methyl-D-erythritol. 4-(Cytidine 5'-diphospho)-2-C-methyl-D-erythritol + ATP <=> 2-Phospho-4-(cytidine 5'-diphospho)-2-C-methyl-D-erythritol + ADP (R05634, EC 2.7.1.148). Catalysed by 4-diphosphocytidyl-2-C-methyl-D-erythritol kinase: BK010_00120.
5) 2-Phospho-4-(cytidine 5'-diphospho)-2-C-methyl-D-erythritol => 2-C-Methyl-D-erythritol 2,4-cyclodiphosphate. 2-Phospho-4-(cytidine 5'-diphospho)-2-C-methyl-D-erythritol <=> 2-C-Methyl-D-erythritol 2,4-cyclodiphosphate + CMP (R05637, EC 4.6.1.12). Catalysed by 2-C-methyl-D-erythritol 4-phosphate cytidylyltransferase / 2-C-methyl-D-erythritol 2,4-cyclodiphosphate synthase: BK010_00180.
6) 2-C-Methyl-D-erythritol 2,4-cyclodiphosphate => 1-Hydroxy-2-methyl-2-butenyl 4-diphosphate. 2-C-Methyl-D-erythritol 2,4-cyclodiphosphate + 2 Reduced ferredoxin <=> 1-Hydroxy-2-methyl-2-butenyl 4-diphosphate + H2O + 2 Oxidized ferredoxin (R08689, EC 1.17.7.1). Catalysed by (E)-4-hydroxy-3-methylbut-2-enyl-diphosphate synthase: BK010_05760. Alternatively: 1-Hydroxy-2-methyl-2-butenyl 4-diphosphate + H2O + Oxidized flavodoxin <=> 2-C-Methyl-D-erythritol 2,4-cyclodiphosphate + Reduced flavodoxin (R10859, EC 1.17.7.3). Catalysed by (E)-4-hydroxy-3-methylbut-2-enyl-diphosphate synthase: BK010_05760.
7) 1-Hydroxy-2-methyl-2-butenyl 4-diphosphate => Isopentenyl diphosphate. 1-Hydroxy-2-methyl-2-butenyl 4-diphosphate + 2 Reduced ferredoxin + 2 H+ <=> Isopentenyl diphosphate + 2 Oxidized ferredoxin + H2O (R05884, EC 1.17.7.4). Catalysed by 4-hydroxy-3-methylbut-2-en-1-yl diphosphate reductase: BK010_04225.
8) Isopentenyl diphosphate <=> Dimethylallyl diphosphate. Reaction R01123. No gene is listed for this step.

## Further reactions
Acetyl-CoA <=> Acetoacetyl-CoA. 2 Acetyl-CoA <=> CoA + Acetoacetyl-CoA (R00238, EC 2.3.1.9). Catalysed by acetyl-CoA C-acetyltransferase: BK010_05275, BK010_09800.
1-Hydroxy-2-methyl-2-butenyl 4-diphosphate => Dimethylallyl diphosphate. Dimethylallyl diphosphate + 2 Oxidized ferredoxin + H2O <=> 1-Hydroxy-2-methyl-2-butenyl 4-diphosphate + 2 Reduced ferredoxin + 2 H+ (R08210, EC 1.17.7.4). Catalysed by 4-hydroxy-3-methylbut-2-en-1-yl diphosphate reductase: BK010_04225.
trans,trans-Farnesyl diphosphate => di-trans,poly-cis-Undecaprenyl diphosphate. trans,trans-Farnesyl diphosphate + 8 Isopentenyl diphosphate <=> di-trans,poly-cis-Undecaprenyl diphosphate + 8 Diphosphate (R06447, EC 2.5.1.31). Catalysed by undecaprenyl diphosphate synthase: BK010_07845.
S-Farnesyl protein => Protein C-terminal S-farnesyl-L-cysteine. S-Farnesyl protein + H2O <=> Protein C-terminal S-farnesyl-L-cysteine + Peptide (R09845, EC 3.4.24.84). Catalysed by STE24 endopeptidase: BK010_09920.
